Cardiolipin Biosynthesis CL(11:0/17:0/i-17:0/23:0) (SMP0185029)

Organism: Homo sapiens
Category: Metabolite Pathway / Metabolic

Description:
Cardiolipin (CL) is an important component of the inner mitochondrial membrane where it constitutes about 20% of the total lipid composition. It is essential for the optimal function of numerous enzymes that are involved in mitochondrial energy metabolism (Wikipedia). Cardiolipin biosynthesis occurs mainly in the mitochondria, but there also exists an alternative synthesis route for CDP-diacylglycerol that takes place in the endoplasmic reticulum. This second route may supplement this pathway. All membrane-localized enzymes are coloured dark green in the image. First, dihydroxyacetone phosphate (or glycerone phosphate) from glycolysis is used by the cytosolic enzyme glycerol-3-phosphate dehydrogenase [NAD(+)] to synthesize sn-glycerol 3-phosphate. Second, the mitochondrial outer membrane enzyme glycerol-3-phosphate acyltransferase esterifies an acyl-group to the sn-1 position of sn-glycerol 3-phosphate to form 1-acyl-sn-glycerol 3-phosphate (lysophosphatidic acid or LPA). Third, the enzyme 1-acyl-sn-glycerol-3-phosphate acyltransferase converts LPA into phosphatidic acid (PA or 1,2-diacyl-sn-glycerol 3-phosphate) by esterifying an acyl-group to the sn-2 position of the glycerol backbone. PA is then transferred to the inner mitochondrial membrane to continue cardiolipin synthesis. Fourth, magnesium-dependent phosphatidate cytidylyltransferase catalyzes the conversion of PA into CDP-diacylglycerol. Fifth, CDP-diacylglycerol--glycerol-3-phosphate 3-phosphatidyltransferase synthesizes phosphatidylglycerophosphate (PGP). Sixth, phosphatidylglycerophosphatase and protein-tyrosine phosphatase dephosphorylates PGP to form phosphatidylglycerol (PG). Last, cardiolipin synthase catalyzes the synthesis of cardiolipin by transferring a phosphatidyl group from a second CDP-diacylglycerol to PG. It requires a divalent metal cation cofactor.

References:
PMID 16678169, PMID 21173190, PMID 22409430, PMID 18238778, PMID 16460752, PMID 24549054, PMID 7772607, PMID 14702039, PMID 17974005